One subsystem of filtered-Reactions.tbl (DriesClose/Validation-PaRMMoSaHN), a genome-scale metabolic model of an organism or community that the file does not name: 24 reactions and 3 genes.

- H2O + NADP + 2,5-Dioxopentanoate <-> 2 H+ + 2-Oxoglutarate + NADPH in the cytosol. 2,5-dioxopentanoate:NADP+ 5-oxidoreductase (EC 1.2.1.3, 1.1.1.70), encoded by OCPOBL_10960 or OCPOBL_13455.
- H2O + NAD + Acetaldehyde -> 2 H+ + NADH + Acetate in the cytosol. Acetaldehyde:NAD+ oxidoreductase (EC 1.2.1.3, 1.1.1.70), encoded by OCPOBL_10960 or OCPOBL_13455.
- 2 H+ + NADH + beta-Alanine <-> H2O + NAD + 3-Aminopropanal in the cytosol. 3-aminopropanal:NAD+ oxidoreductase (EC 1.2.1.3, 1.1.1.70), encoded by OCPOBL_10960 or OCPOBL_13455.
- H2O + NAD + D-Glyceraldehyde -> 2 H+ + NADH + Glycerate in the cytosol. D-Glyceraldehyde:NAD+ oxidoreductase (EC 1.2.1.3, 1.1.1.70), encoded by OCPOBL_10960 or OCPOBL_13455.
- H2O + NADP + 4-Aminobutanal -> 2 H+ + NADPH + GABA in the cytosol. 4-Aminobutyraldehyde:NAD+ oxidoreductase (EC 1.2.1.3, 1.1.1.70), encoded by OCPOBL_10960 or OCPOBL_13455.
- H2O + NAD + 4-Aminobutanal -> 2 H+ + NADH + GABA in the cytosol. 4-aminobutanal:NAD+ 1-oxidoreductase (EC 1.2.1.3, 1.1.1.70), encoded by OCPOBL_10960 or OCPOBL_13455.
- H2O + NAD + Indoleacetaldehyde <-> 2 H+ + NADH + Indoleacetate in the cytosol. Indole-3-acetaldehyde:NAD+ oxidoreductase (EC 1.2.1.3, 1.1.1.70), encoded by OCPOBL_10960 or OCPOBL_13455.
- H2O + NAD + 2-Propyn-1-al <-> 2 H+ + NADH + Propynoate in the cytosol. 2-Propyn-1-al:NAD+ oxidoreductase (EC 1.2.1.3, 1.1.1.70), encoded by OCPOBL_10960 or OCPOBL_13455.
- 2 H2O + NAD + Glucurone -> 3 H+ + NADH + D-Glucarate in the cytosol. D-Glucuronolactone:NAD+ oxidoreductase (EC 1.2.1.3, 1.1.1.70), encoded by OCPOBL_10960 or OCPOBL_13455.
- H2O + NAD + 4-Trimethylammoniobutanal <-> 2 H+ + NADH + gamma-butyrobetaine in the cytosol. 4-Trimethylammoniobutanal:NAD+ 1-oxidoreductase (EC 1.2.1.3, 1.1.1.70), encoded by OCPOBL_10960 or OCPOBL_13455.
- H2O + NAD + Protocatechuatealdehyde <-> 2 H+ + NADH + Homoprotocatechuate in the cytosol. 3,4-Dihydroxyphenylacetaldehyde:NAD+ oxidoreductase (EC 1.2.1.3, 1.1.1.70), encoded by OCPOBL_10960 or OCPOBL_13455.
- H2O + NAD + 3-Oxo-2-methylpropanoate <-> 2 H+ + NADH + Methylmalonate in the cytosol. (S)-Methylmalonate semialdehyde:NAD+ oxidoreductase (EC 1.2.1.3, 1.1.1.70), encoded by OCPOBL_10960 or OCPOBL_13455.
- H2O + NAD + Imidazole acetaldehyde <-> 2 H+ + NADH + 4-Imidazoleacetate in the cytosol. Imidazole acetaldehyde:NAD+ oxidoreductase (EC 1.2.1.3, 1.1.1.70), encoded by OCPOBL_10960 or OCPOBL_13455.
- H2O + NAD + 3alpha,7alpha-Dihydroxy-5beta-cholestan-26-al <-> 2 H+ + NADH + 3alpha,7alpha-Dihydroxy-5beta-cholestanate in the cytosol. 3alpha,7alpha-Dihydroxy-5beta-cholestan-26-al:NAD+ oxidoreductase (EC 1.2.1.3, 1.1.1.70), encoded by OCPOBL_10960 or OCPOBL_13455.
- H2O + NAD + 3,4-Dihydroxymandelaldehyde <-> 2 H+ + NADH + Dihydroxymandelic acid in the cytosol. 3,4-Dihydroxymandelaldehyde:NAD+ oxidoreductase (EC 1.2.1.3, 1.1.1.70), encoded by OCPOBL_10960 or OCPOBL_13455.
- H2O + NAD + 3-Methoxy-4-hydroxyphenylglycolaldehyde <-> 2 H+ + NADH + Vanillylmandelic acid in the cytosol. 3-Methoxy-4-hydroxyphenylglycolaldehyde:NAD+ oxidoreductase (EC 1.2.1.3, 1.1.1.70), encoded by OCPOBL_10960 or OCPOBL_13455.
- H2O + NAD + 5-Hydroxyindoleacetaldehyde <-> 2 H+ + NADH + 5-Hydroxyindoleacetate in the cytosol. 5-Hydroxyindoleacetaldehyde:NAD+ oxidoreductase (EC 1.2.1.3, 1.1.1.70), encoded by OCPOBL_10960 or OCPOBL_13455.
- H2O + NAD + N4-Acetylaminobutanal <-> 2 H+ + NADH + 4-Acetamidobutanoate in the cytosol. N4-Acetylaminobutanal:NAD+ oxidoreductase (EC 1.2.1.3, 1.1.1.70), encoded by OCPOBL_10960 or OCPOBL_13455.
- H2O + NAD + 2-Chloroethanal <-> 2 H+ + NADH + Chloroacetic acid in the cytosol. Chloroacetaldehyde:NAD+ oxidoreductase (EC 1.2.1.3, 1.1.1.70), encoded by OCPOBL_10960 or OCPOBL_13455.
- H2O + NAD + Perillaldehyde <-> 2 H+ + NADH + Perillic acid in the cytosol. Aldehyde:NAD+ oxidoreductase (EC 1.2.1.3, 1.1.1.70), encoded by OCPOBL_10960 or OCPOBL_13455.
- 3-phosphoadenylylsulfate + Phenol -> H+ + Adenosine 3-5-bisphosphate + Arylsulfate in the cytosol. 3'-Phosphoadenylylsulfate:phenol sulfotransferase (EC 2.8.2.1), encoded by OCPOBL_21180.
- H2O + NAD + octanal <-> 2 H+ + NADH + octanoate in the cytosol. 1-octanal dehydrogenase (NAD+) (EC 1.2.1.3, 1.1.1.70), encoded by OCPOBL_10960 or OCPOBL_13455.
- H2O + NAD + 3-Butyn-1-al <-> 2 H+ + NADH + 3-Butynoate in the cytosol. 3-Butyn-1-al:NAD+ oxidoreductase (EC 1.2.1.3, 1.1.1.70), encoded by OCPOBL_10960 or OCPOBL_13455.
- H2O + NAD + 2-Oxopropanal -> Pyruvate + 2 H+ + NADH in the cytosol. ALDEHYDE DEHYDROGENASE (EC 1.2.1.3, 1.1.1.70), encoded by OCPOBL_10960 or OCPOBL_13455.

Subsystem: dopamine degradation